De Novo Triacylglycerol Biosynthesis TG(18:2(9Z,12Z)/20:5(5Z,8Z,11Z,14Z,17Z)/22:2(13Z,16Z)) (SMP0075559, PW076575)

Organism: Bos taurus
Category: Metabolic

Summary:
A triglyceride (TG, triacylglycerol, TAG, or triacylglyceride) is an ester derived from glycerol and three fatty acids. Triglycerides are the main constituents of body fat in humans and other animals, as well as vegetable fat. They are also present in the blood to enable the bidirectional transference of adipose fat and blood glucose from the liver, and are a major component of human skin oils (Wikipedia). De novo biosynthesis of triglycerides is also known as the phosphatidic acid pathway, and it is mainly associated with the liver and adipose tissue. All membrane-localized enzymes are coloured dark green in the image. First, dihydroxyacetone phosphate (or glycerone phosphate) from glycolysis is used by the cytosolic enzyme glycerol-3-phosphate dehydrogenase [NAD(+)] to synthesize sn-glycerol 3-phosphate. Second, the mitochondrial outer membrane enzyme glycerol-3-phosphate acyltransferase esterifies an acyl-group to the sn-1 position of sn-glycerol 3-phosphate to form 1-acyl-sn-glycerol 3-phosphate (lysophosphatidic acid or LPA). The next three steps are localized to the endoplasmic reticulum membrane. The enzyme 1-acyl-sn-glycerol-3-phosphate acyltransferase converts LPA into phosphatidic acid (1,2-diacyl-sn-glycerol 3-phosphate) by esterifying an acyl-group to the sn-2 position of the glycerol backbone. Next, magnesium-dependent phosphatidate phosphatase catalyzes the conversion of phosphatidic acid into diacylglycerol. Last, the enzyme diacylglycerol O-acyltransferase synthesizes triacylglycerol from diacylglycerol and a fatty acyl-CoA.

Proteins:
Glycerol-3-phosphate dehydrogenase [NAD(+)], cytoplasmic (GPD1, Q5EA88); Dihydroxyacetone phosphate acyltransferase (GNPAT, A4IF87); Lipin 1 (LPIN1, E1BPE8); Diacylglycerol O-acyltransferase 1 (DGAT1, Q8MK44); 1-acyl-sn-glycerol-3-phosphate acyltransferase alpha (AGPAT1, Q95JH2)

Metabolites:
Coenzyme A; DG(18:2(9Z,12Z)/20:5(5Z,8Z,11Z,14Z,17Z)/0:0); Dihydroxyacetone phosphate; Docosadienoyl-CoA; Eicosapentaenoyl-CoA; Glycerol 3-phosphate; Hydrogen Ion; LPA(18:2(9Z,12Z)/0:0); Linoleoyl-CoA; NAD; NADH; PA(18:2(9Z,12Z)/20:5(5Z,8Z,11Z,14Z,17Z)); Phosphate; TG(18:2(9Z,12Z)/20:5(5Z,8Z,11Z,14Z,17Z)/22:2(13Z,16Z)); Water

Reactions and transport:
1. NADH + Dihydroxyacetone phosphate + Hydrogen Ion => NAD + Glycerol 3-phosphate; catalyst: Glycerol-3-phosphate dehydrogenase [NAD(+)], cytoplasmic (GPD1)
2. Linoleoyl-CoA + Glycerol 3-phosphate => Coenzyme A + LPA(18:2(9Z,12Z)/0:0); catalyst: Dihydroxyacetone phosphate acyltransferase (GNPAT)
3. Transport: LPA(18:2(9Z,12Z)/0:0) [Mitochondrial Outer Membrane] => LPA(18:2(9Z,12Z)/0:0) [Endoplasmic Reticulum Membrane]
4. Eicosapentaenoyl-CoA + LPA(18:2(9Z,12Z)/0:0) => Coenzyme A + PA(18:2(9Z,12Z)/20:5(5Z,8Z,11Z,14Z,17Z)); catalyst: 1-acyl-sn-glycerol-3-phosphate acyltransferase alpha (AGPAT1)
5. Water + PA(18:2(9Z,12Z)/20:5(5Z,8Z,11Z,14Z,17Z)) => DG(18:2(9Z,12Z)/20:5(5Z,8Z,11Z,14Z,17Z)/0:0) + Phosphate; catalyst: Lipin 1 (LPIN1)
6. DG(18:2(9Z,12Z)/20:5(5Z,8Z,11Z,14Z,17Z)/0:0) + Docosadienoyl-CoA => Coenzyme A + TG(18:2(9Z,12Z)/20:5(5Z,8Z,11Z,14Z,17Z)/22:2(13Z,16Z)); catalyst: Diacylglycerol O-acyltransferase 1 (DGAT1)

Linked pathways:
Glycolysis via Dihydroxyacetone phosphate